allOutput (diCenzo-GC/S_meliloti_pSymA_swapping): Glyoxylate and dicarboxylate metabolism
Organism: an organism or community that the file does not name
19 reactions and 41 genes.
The model file names no subsystems; reactions are grouped by the subsystem or pathway that their identifiers have in BiGG, VMH, KEGG or MetaCyc, so a group may be only a fragment of its pathway.

- NAD + H2O + Glycolaldehyde => NADH + 2 H+ + Glycolate in the cytosol. glycolaldehyde:NAD+ oxidoreductase (EC 1.2.1.21), encoded by unknown gene.
- NADP + Glycolate <=> NADPH + H+ + Glyoxalate in the cytosol. Glycolate:NADP+ oxidoreductase (EC 1.1.1.26, 1.1.1.79), encoded by Annotation_Ak83.CDS.14312 and (Annotation_Ak83.CDS.14398 or Annotation_Ak83.CDS.14312 or Annotation_Ak83.CDS.13331 or Annotation_Ak83.CDS.10705).
- H+ + 2 Glyoxalate => CO2 + Tartronate semialdehyde in the cytosol. Glyoxylate carboxy-lyase (dimerizing) (EC 4.1.1.47), encoded by Annotation_Ak83.CDS.9827.
- Hydroxypyruvate <=> Tartronate semialdehyde in the cytosol. Hydroxypyruvate ketol-isomerase (EC 5.3.1.22), encoded by Annotation_Ak83.CDS.9839 or Annotation_Ak83.CDS.9828.
- NAD + Glycerate <=> NADH + H+ + Tartronate semialdehyde in the cytosol. Glycerate NAD oxidoreductase (EC 1.1.1.60), encoded by Annotation_Ak83.CDS.12598 or Annotation_Ak83.CDS.12425 or Annotation_Ak83.CDS.9840 or Annotation_Ak83.CDS.9829.
- NADP + Glycerate <=> NADPH + H+ + Tartronate semialdehyde in the cytosol. Glycerate NADP oxidoreductase (EC 1.1.1.60), encoded by Annotation_Ak83.CDS.12598 or Annotation_Ak83.CDS.12425 or Annotation_Ak83.CDS.9840 or Annotation_Ak83.CDS.9829.
- 4-Hydroxy-2-oxoglutarate <=> Pyruvate + Glyoxalate in the cytosol. 4-Hydroxy-2-oxoglutarate glyoxylate-lyase (EC 4.1.3.16, 4.1.3.42), encoded by Annotation_Ak83.CDS.13412 or Annotation_Ak83.CDS.13746.
- Isocitrate <=> Succinate + Glyoxalate in the cytosol. Isocitrate glyoxylate-lyase (EC 4.1.3.1), encoded by Annotation_Ak83.CDS.11231.
- NAD + Glycolate <=> NADH + H+ + Glyoxalate in the cytosol. Glycolate:NAD+ oxidoreductase (EC 1.1.1.26, 1.1.1.29, 1.1.99.14), encoded by Annotation_Ak83.CDS.14312 and (Annotation_Ak83.CDS.14398 or Annotation_Ak83.CDS.14312 or Annotation_Ak83.CDS.13331 or Annotation_Ak83.CDS.10705).
- O2 + Glycolate => H2O2 + Glyoxalate in the cytosol. (S)-2-Hydroxy-acid:oxygen 2-oxidoreductase (EC 1.1.3.15), encoded by Annotation_Ak83.CDS.11301 and Annotation_Ak83.CDS.11302 and Annotation_Ak83.CDS.4085.
- 2 H2O2 => 2 H2O + O2 in the cytosol. hydrogen-peroxide:hydrogen-peroxide oxidoreductase (EC 1.11.1.21, 1.11.1.6), encoded by Annotation_Ak83.CDS.9642 or Annotation_Ak83.CDS.8090 or Annotation_Ak83.CDS.11288.
- H2O + 10-Formyltetrahydrofolate => Tetrahydrofolate + H+ + Formate in the cytosol. 10-Formyltetrahydrofolate amidohydrolase (EC 3.5.1.10), encoded by Annotation_Ak83.CDS.13800 or Annotation_Ak83.CDS.14240.
- NAD + Formate => NADH + CO2 in the cytosol. Formate:NAD+ oxidoreductase (EC 1.17.1.9, 1.2.1.2), encoded by Annotation_Ak83.CDS.11791 or Annotation_Ak83.CDS.8074 or Annotation_Ak83.CDS.8166 or Annotation_Ak83.CDS.13868.
- NAD + Formate => NADH + CO2 in the cytosol. Formate:NAD+ oxidoreductase (EC 1.17.1.9, 1.2.1.2), encoded by ((Annotation_Ak83.CDS.13872 and Annotation_Ak83.CDS.13871 and Annotation_Ak83.CDS.13869 and Annotation_Ak83.CDS.13868 and Annotation_Ak83.CDS.13867) or (Annotation_Ak83.CDS.8076 and Annotation_Ak83.CDS.8075 and Annotation_Ak83.CDS.8074 and Annotation_Ak83.CDS.8073)) or ((Annotation_Ak83.CDS.8077) or (Annotation_Ak83.CDS.6658)).
- H2O + 2-Phosphoglycolate => H+ + Phosphate + Glycolate in the cytosol. 2-Phosphoglycolate phosphohydrolase (EC 3.1.3.18), encoded by Annotation_Ak83.CDS.11449 or Annotation_Ak83.CDS.12579.
- NADP + (R)-3-Hydroxybutanoyl-CoA <=> NADPH + H+ + Acetoacetyl-CoA in the cytosol. 3 Hydroxybutanoyl CoA NADP oxidoreductase (EC 1.1.1.36), encoded by Annotation_Ak83.CDS.14067.
- NAD + meso-Tartrate <=> NADH + H+ + Oxaloglycolate in the cytosol. meso-Tartaric acid:NAD+ oxidoreductase (EC 1.1.1.93), encoded by Annotation_Ak83.CDS.8796 and Annotation_Ak83.CDS.8796.
- NAD + Tartrate <=> NADH + H+ + Oxaloglycolate in the cytosol. tartrate dehydrogenase (EC 1.1.1.93), encoded by Annotation_Ak83.CDS.8796 and Annotation_Ak83.CDS.8796.
- (R)-3-Hydroxybutanoyl-CoA <=> H2O + Crotonyl-CoA in the cytosol. (3R)-3-Hydroxybutanoyl-CoA hydro-lyase (EC 4.2.1.55), encoded by Annotation_Ak83.CDS.8538 or Annotation_Ak83.CDS.14105.

Genes: Annotation_Ak83.CDS.11791, Annotation_Ak83.CDS.8074, Annotation_Ak83.CDS.8166, Annotation_Ak83.CDS.13868, Annotation_Ak83.CDS.9642, Annotation_Ak83.CDS.8090, Annotation_Ak83.CDS.11288, Annotation_Ak83.CDS.9827, Annotation_Ak83.CDS.14312, Annotation_Ak83.CDS.14398, Annotation_Ak83.CDS.13331, Annotation_Ak83.CDS.10705, Annotation_Ak83.CDS.13412, Annotation_Ak83.CDS.13746, Annotation_Ak83.CDS.11301, Annotation_Ak83.CDS.11302, Annotation_Ak83.CDS.4085, Annotation_Ak83.CDS.11231, Annotation_Ak83.CDS.13872, Annotation_Ak83.CDS.13871, Annotation_Ak83.CDS.13869, Annotation_Ak83.CDS.13867, Annotation_Ak83.CDS.8076, Annotation_Ak83.CDS.8075, Annotation_Ak83.CDS.8073, Annotation_Ak83.CDS.8077, Annotation_Ak83.CDS.6658, Annotation_Ak83.CDS.13800, Annotation_Ak83.CDS.14240, Annotation_Ak83.CDS.11449, Annotation_Ak83.CDS.12579, Annotation_Ak83.CDS.9839, Annotation_Ak83.CDS.9828, Annotation_Ak83.CDS.12598, Annotation_Ak83.CDS.12425, Annotation_Ak83.CDS.9840, Annotation_Ak83.CDS.9829, Annotation_Ak83.CDS.14067, Annotation_Ak83.CDS.8796, Annotation_Ak83.CDS.8538, Annotation_Ak83.CDS.14105